One subsystem of Lactobacillus plantarum strain Nizo2776 (Tjmoutinho/Lactobacillus), a genome-scale metabolic model of Lactiplantibacillus plantarum: 3 reactions and 3 genes.
The model file names no subsystems; reactions are grouped by the subsystem or pathway that their identifiers have in BiGG, VMH, KEGG or MetaCyc, so a group may be only a fragment of its pathway.

1. CTP:ethanolamine-phosphate cytidylyltransferase, EC 2.7.7.14
   CTP + Ciliatine <=> PPi + H+ + CMPciliatine  (cytosol)
   Genes: 1590_._210_._peg_._1909

2. (2-Aminoethyl)phosphonate:pyruvate aminotransferase, EC 2.6.1.37
   Pyruvate + Ciliatine <=> L-Alanine + Phosphonoacetaldehyde  (cytosol)
   Genes: 1590_._210_._peg_._522

3. 2-Phosphonoacetaldehyde phosphonohydrolase, EC 3.11.1.1
   H2O + Phosphonoacetaldehyde => Phosphate + H+ + Acetaldehyde  (cytosol)
   Genes: 1590_._210_._peg_._521

Genes: 1590_._210_._peg_._1909, 1590_._210_._peg_._521, 1590_._210_._peg_._522

Subsystem: Phosphonate and phosphinate metabolism